Cardiolipin Biosynthesis CL(a-13:0/a-17:0/i-24:0/i-24:0) (SMP0044610, PW045514)

Organism: Homo sapiens
Category: Disease

Description
Cardiolipin (CL) is an important component of the inner mitochondrial membrane where it constitutes about 20% of the total lipid composition. It is essential for the optimal function of numerous enzymes that are involved in mitochondrial energy metabolism. (Wikipedia) Cardiolipin biosynthesis occurs mainly in the mitochondria, but there also exists an alternative synthesis route for CDP-diacylglycerol that takes place in the endoplasmic reticulum. This second route may supplement this pathway. All membrane-localized enzymes are coloured dark green in the image. First, dihydroxyacetone phosphate (or glycerone phosphate) from glycolysis is used by the cytosolic enzyme glycerol-3-phosphate dehydrogenase [NAD(+)] to synthesize sn-glycerol 3-phosphate. Second, the mitochondrial outer membrane enzyme glycerol-3-phosphate acyltransferase esterifies an acyl-group to the sn-1 position of sn-glycerol 3-phosphate to form 1-acyl-sn-glycerol 3-phosphate (lysophosphatidic acid or LPA). Third, the enzyme 1-acyl-sn-glycerol-3-phosphate acyltransferase converts LPA into phosphatidic acid (PA or 1,2-diacyl-sn-glycerol 3-phosphate) by esterifying an acyl-group to the sn-2 position of the glycerol backbone. PA is then transferred to the inner mitochondrial membrane to continue cardiolipin synthesis. Fourth, magnesium-dependent phosphatidate cytidylyltransferase catalyzes the conversion of PA into CDP-diacylglycerol. Fifth, CDP-diacylglycerol--glycerol-3-phosphate 3-phosphatidyltransferase synthesizes phosphatidylglycerophosphate (PGP). Sixth, phosphatidylglycerophosphatase and protein-tyrosine phosphatase dephosphorylates PGP to form phosphatidylglycerol (PG). Last, cardiolipin synthase catalyzes the synthesis of cardiolipin by transferring a phosphatidyl group from a second CDP-diacylglycerol to PG. It requires a divalent metal cation cofactor. Newly synthesized cardiolipins undergo remodeling, a process carried out by the enzyme tafazzin. A mutated tafazzin gene disrupts this post-synthetic remodeling and causes Barth syndrome (BTHS), an X-linked human disease (PMID: 16973164). BTHS patients seem to lack acyl specificity and consequently, many potential cardiolipin species can exist (PMID: 16226238).

Proteins
Phosphatidate cytidylyltransferase 2 (CDS2, O95674); Cardiolipin synthase (CRLS1, Q9UJA2); CDP-diacylglycerol--glycerol-3-phosphate 3-phosphatidyltransferase, mitochondrial (PGS1, Q32NB8); Glycerol-3-phosphate acyltransferase 1, mitochondrial (GPAM, Q9HCL2); Glycerol-3-phosphate dehydrogenase [NAD(+)], cytoplasmic (GPD1, P21695); Phosphatidylglycerophosphatase and protein-tyrosine phosphatase 1 (PTPMT1, Q8WUK0); 1-acyl-sn-glycerol-3-phosphate acyltransferase epsilon (AGPAT5, Q9NUQ2)

Metabolites
Anteisoheptadecanoyl-CoA; Anteisotridecanoyl-CoA; CDP-DG(a-13:0/a-17:0); CDP-DG(i-24:0/i-24:0); CL(a-13:0/a-17:0/i-24:0/i-24:0); Coenzyme A; Cytidine monophosphate; Cytidine triphosphate; Dihydroxyacetone phosphate; Glycerol 3-phosphate; Hydrogen Ion; LPA(a-13:0/0:0); NAD; NADH; PA(a-13:0/a-17:0); PG(a-13:0/a-17:0); PGP(a-13:0/a-17:0); Phosphate; Pyrophosphate; Water

Reactions and transport
1. NADH + Dihydroxyacetone phosphate + Hydrogen Ion => NAD + Glycerol 3-phosphate; catalysed by Glycerol-3-phosphate dehydrogenase [NAD(+)], cytoplasmic (GPD1)
2. Anteisotridecanoyl-CoA + Glycerol 3-phosphate => Coenzyme A + LPA(a-13:0/0:0); catalysed by Glycerol-3-phosphate acyltransferase 1, mitochondrial (GPAM)
3. Anteisoheptadecanoyl-CoA + LPA(a-13:0/0:0) => Coenzyme A + PA(a-13:0/a-17:0); catalysed by 1-acyl-sn-glycerol-3-phosphate acyltransferase epsilon (AGPAT5)
4. Cytidine triphosphate + PA(a-13:0/a-17:0) => CDP-DG(a-13:0/a-17:0) + Pyrophosphate; catalysed by Phosphatidate cytidylyltransferase 2 (CDS2); EC 2.7.7.41
5. CDP-DG(a-13:0/a-17:0) + Glycerol 3-phosphate => Cytidine monophosphate + PGP(a-13:0/a-17:0); catalysed by CDP-diacylglycerol--glycerol-3-phosphate 3-phosphatidyltransferase, mitochondrial (PGS1); EC 2.7.8.5
6. Water + PGP(a-13:0/a-17:0) => PG(a-13:0/a-17:0) + Phosphate; catalysed by Phosphatidylglycerophosphatase and protein-tyrosine phosphatase 1 (PTPMT1)
7. PG(a-13:0/a-17:0) + CDP-DG(i-24:0/i-24:0) => Cytidine monophosphate + CL(a-13:0/a-17:0/i-24:0/i-24:0); catalysed by Cardiolipin synthase (CRLS1)

Linked pathways
Glycolysis via Dihydroxyacetone phosphate

References
PMID 16678169, PMID 21173190, PMID 22409430, PMID 18238778, PMID 16460752, PMID 24549054, PMID 7772607, PMID 14702039, PMID 17974005